Glycerophospholipid metabolism in Escherichia coli 2851500 (part 2 of 2)
Subsystem of AGORA2 Escherichia coli 2851500, a genome-scale metabolic model of Escherichia coli 2851500, version 2.01. It holds 206 reactions and 75 genes.

105. isotetradecanoyl-glycerol-3-phosphate O-acyltransferase (G3PATI14), EC 2.3.1.15
   Glycerol 3-phosphate + H+ + fa1coa,Iso-C14:0 CoA Isotetradecanoyl-CoA → 1-isotetradecanoyl-sn-glycerol 3-phosphate (12-methyl-tridecanoyl, iso-C14) + CoA  (cytosol)
   Genes: (WP_001272796.1 or EC2851500_RS23745) or (EC2851500_RS18470 and EC2851500_RS06910)

106. isotetradecanoyl-1-acylglycerol-3-phosphate O-acyltransferase (ACOAAGPATI14), EC 2.3.1.51
   1-isotetradecanoyl-sn-glycerol 3-phosphate (12-methyl-tridecanoyl, iso-C14) + fa1coa,Iso-C14:0 CoA Isotetradecanoyl-CoA → CoA + H+ + 1,2-diisotetradecanoyl-sn-glycerol 3-phosphate (12-methyl-tridecanoyl, iso-C14)  (cytosol)
   Genes: WP_001162829.1 or WP_000965712.1 or EC2851500_RS18265

107. isotetradecanoyl-phosphatidate cytidylyltransferase (DASYNI14), EC 2.7.7.41
   CTP + H+ + 1,2-diisotetradecanoyl-sn-glycerol 3-phosphate (12-methyl-tridecanoyl, iso-C14) → CDP-1,2-diisotetradecanoylglycerol (12-methyl-tridecanoyl, iso-C14) + Diphosphate  (cytosol)
   Genes: WP_000922446.1 or EC2851500_RS08555 or EC2851500_RS01920

108. isotetradecanoyl-CDPdiacylglycerolsn-glycerol-3-phosphate 3-phosphatidyltransferase (PGSAI14), EC 2.7.8.5
   CDP-1,2-diisotetradecanoylglycerol (12-methyl-tridecanoyl, iso-C14) + Glycerol 3-phosphate → CMP + H+ + Phosphatidylglycerophosphate (12-methyltridecanoyl, iso-C14)  (cytosol)
   Genes: EC2851500_RS11600 or WP_001160187.1 or EC2851500_RS08550

109. isotetradecanoyl-Phosphatidylglycerophosphate phosphohydrolase (PGPPI14), EC 3.1.3.27
   H2O + Phosphatidylglycerophosphate (12-methyltridecanoyl, iso-C14) → Phosphatidylglycerol (12-methyltridecanoyl, iso-C14) + phosphate  (cytosol)
   Genes: (WP_001391104.1 or EC2851500_RS03185) or (EC2851500_RS08000 or WP_001256538.1)

110. isotetradecanoyl-CDPdiacylglycerol-serine O-phosphatidyltransferase (PSSAI14), EC 2.7.8.8
   CDP-1,2-diisotetradecanoylglycerol (12-methyl-tridecanoyl, iso-C14) + L-serine → CMP + H+ + Phosphatidylserine (12-methyl-tridecanoyl, iso-C14)  (cytosol)
   Genes: EC2851500_RS15220

111. isotetradecanoyl-phosphatidylserine decarboxylase (PSDI14), EC 4.1.1.65
   H+ + Phosphatidylserine (12-methyl-tridecanoyl, iso-C14) → CO2 + Phosphatidylethanolamine (12-methyl-tridecanoyl, iso-C14)  (cytosol)
   Genes: EC2851500_RS24485

112. isopentadecanoyl-glycerol-3-phosphate O-acyltransferase (G3PATI15), EC 2.3.1.15
   Glycerol 3-phosphate + H+ + fa3coa,Iso-C15:0 CoA Isopentadecanoyl-CoA → 1-isopentadecanoyl-sn-glycerol 3-phosphate (13-methyl-tetradecanoyl, iso-C15) + CoA  (cytosol)
   Genes: (WP_001272796.1 or EC2851500_RS23745) or (EC2851500_RS06910 and EC2851500_RS18470)

113. isopentadecanoyl-1-acylglycerol-3-phosphate O-acyltransferase (ACOAAGPATI15), EC 2.3.1.51
   1-isopentadecanoyl-sn-glycerol 3-phosphate (13-methyl-tetradecanoyl, iso-C15) + fa3coa,Iso-C15:0 CoA Isopentadecanoyl-CoA → CoA + H+ + 1,2-diisopentadecanoyl-sn-glycerol 3-phosphate (13-methyl-tetradecanoyl, iso-C15)  (cytosol)
   Genes: EC2851500_RS18265 or WP_000965712.1 or WP_001162829.1

114. isopentadecanoyl-phosphatidate cytidylyltransferase (DASYNI15), EC 2.7.7.41
   CTP + H+ + 1,2-diisopentadecanoyl-sn-glycerol 3-phosphate (13-methyl-tetradecanoyl, iso-C15) → CDP-1,2-diisopentadecanoylglycerol (13-methyl-tetradecanoyl, iso-C15) + Diphosphate  (cytosol)
   Genes: WP_000922446.1 or EC2851500_RS01920 or EC2851500_RS08555

115. isopentadecanoyl-CDPdiacylglycerolsn-glycerol-3-phosphate 3-phosphatidyltransferase (PGSAI15), EC 2.7.8.5
   CDP-1,2-diisopentadecanoylglycerol (13-methyl-tetradecanoyl, iso-C15) + Glycerol 3-phosphate → CMP + H+ + Phosphatidylglycerophosphate (13-methyltetradecanoyl, iso-C15)  (cytosol)
   Genes: WP_001160187.1 or EC2851500_RS11600 or EC2851500_RS08550

116. isopentadecanoyl-Phosphatidylglycerophosphate phosphohydrolase (PGPPI15), EC 3.1.3.27
   H2O + Phosphatidylglycerophosphate (13-methyltetradecanoyl, iso-C15) → Phosphatidylglycerol (13-methyltetradecanoyl, iso-C15) + phosphate  (cytosol)
   Genes: (WP_001391104.1 or EC2851500_RS03185) or (EC2851500_RS08000 or WP_001256538.1)

117. isopentadecanoyl-CDPdiacylglycerol-serine O-phosphatidyltransferase (PSSAI15), EC 2.7.8.8
   CDP-1,2-diisopentadecanoylglycerol (13-methyl-tetradecanoyl, iso-C15) + L-serine → CMP + H+ + Phosphatidylserine (13-methyl-tetradecanoyl, iso-C15)  (cytosol)
   Genes: EC2851500_RS15220

118. isopentadecanoyl-phosphatidylserine decarboxylase (PSDI15), EC 4.1.1.65
   H+ + Phosphatidylserine (13-methyl-tetradecanoyl, iso-C15) → CO2 + Phosphatidylethanolamine (13-methyl-tetradecanoyl, iso-C15)  (cytosol)
   Genes: EC2851500_RS24485

119. isohexadecanoyl-glycerol-3-phosphate O-acyltransferase (G3PATI16), EC 2.3.1.15
   Glycerol 3-phosphate + H+ + fa6coa,Iso-C16:0 CoA Isohexadecanoyl-CoA → 1-isohexadecanoyl-sn-glycerol 3-phosphate (14-methyl-pentadecanoyl, iso-C16) + CoA  (cytosol)
   Genes: (EC2851500_RS23745 or WP_001272796.1) or (EC2851500_RS06910 and EC2851500_RS18470)

120. isohexadecanoyl-1-acylglycerol-3-phosphate O-acyltransferase (ACOAAGPATI16), EC 2.3.1.51
   1-isohexadecanoyl-sn-glycerol 3-phosphate (14-methyl-pentadecanoyl, iso-C16) + fa6coa,Iso-C16:0 CoA Isohexadecanoyl-CoA → CoA + H+ + 1,2-diisohexadecanoyl-sn-glycerol 3-phosphate (14-methyl-pentadecanoyl, iso-C16)  (cytosol)
   Genes: WP_000965712.1 or WP_001162829.1 or EC2851500_RS18265

121. isohexadecanoyl-phosphatidate cytidylyltransferase (DASYNI16), EC 2.7.7.41
   CTP + H+ + 1,2-diisohexadecanoyl-sn-glycerol 3-phosphate (14-methyl-pentadecanoyl, iso-C16) → CDP-1,2-diisohexadecanoylglycerol (14-methyl-pentadecanoyl, iso-C16) + Diphosphate  (cytosol)
   Genes: EC2851500_RS01920 or EC2851500_RS08555 or WP_000922446.1

122. isohexadecanoyl-CDPdiacylglycerolsn-glycerol-3-phosphate 3-phosphatidyltransferase (PGSAI16), EC 2.7.8.5
   CDP-1,2-diisohexadecanoylglycerol (14-methyl-pentadecanoyl, iso-C16) + Glycerol 3-phosphate → CMP + H+ + Phosphatidylglycerophosphate (14-methylpentadecanoyl, iso-C16)  (cytosol)
   Genes: EC2851500_RS11600 or WP_001160187.1 or EC2851500_RS08550

123. isohexadecanoyl-Phosphatidylglycerophosphate phosphohydrolase (PGPPI16), EC 3.1.3.27
   H2O + Phosphatidylglycerophosphate (14-methylpentadecanoyl, iso-C16) → Phosphatidylglycerol (14-methylpentadecanoyl, iso-C16) + phosphate  (cytosol)
   Genes: (WP_001391104.1 or EC2851500_RS03185) or (EC2851500_RS08000 or WP_001256538.1)

124. isohexadecanoyl-CDPdiacylglycerol-serine O-phosphatidyltransferase (PSSAI16), EC 2.7.8.8
   CDP-1,2-diisohexadecanoylglycerol (14-methyl-pentadecanoyl, iso-C16) + L-serine → CMP + H+ + Phosphatidylserine (14-methyl-pentadecanoyl, iso-C16)  (cytosol)
   Genes: EC2851500_RS15220

125. isohexadecanoyl-phosphatidylserine decarboxylase (PSDI16), EC 4.1.1.65
   H+ + Phosphatidylserine (14-methyl-pentadecanoyl, iso-C16) → CO2 + Phosphatidylethanolamine (14-methyl-pentadecanoyl, iso-C16)  (cytosol)
   Genes: EC2851500_RS24485

126. isoheptadecanoyl-glycerol-3-phosphate O-acyltransferase (G3PATI17), EC 2.3.1.15
   Glycerol 3-phosphate + fa11coa, Iso-C17:0 CoA Isoheptadecanoyl-CoA → 1-isoheptadecanoyl-sn-glycerol 3-phosphate (15-methyl-hexadecanoyl, iso-C17) + CoA  (cytosol)
   Genes: (WP_001272796.1 or EC2851500_RS23745) or (EC2851500_RS06910 and EC2851500_RS18470)

127. isoheptadecanoyl-1-acylglycerol-3-phosphate O-acyltransferase (ACOAAGPATI17), EC 2.3.1.51
   1-isoheptadecanoyl-sn-glycerol 3-phosphate (15-methyl-hexadecanoyl, iso-C17) + fa11coa, Iso-C17:0 CoA Isoheptadecanoyl-CoA → CoA + 1,2-diisoheptadecanoyl-sn-glycerol 3-phosphate (15-methyl-hexadecanoyl, iso-C17)  (cytosol)
   Genes: EC2851500_RS18265 or WP_000965712.1 or WP_001162829.1

128. isoheptadecanoyl-phosphatidate cytidylyltransferase (DASYNI17), EC 2.7.7.41
   CTP + H+ + 1,2-diisoheptadecanoyl-sn-glycerol 3-phosphate (15-methyl-hexadecanoyl, iso-C17) → CDP-1,2-diisoheptadecanoylglycerol (15-methyl-hexadecanoyl, iso-C17) + Diphosphate  (cytosol)
   Genes: EC2851500_RS01920 or EC2851500_RS08555 or WP_000922446.1

129. isoheptadecanoyl-CDPdiacylglycerolsn-glycerol-3-phosphate 3-phosphatidyltransferase (PGSAI17), EC 2.7.8.5
   CDP-1,2-diisoheptadecanoylglycerol (15-methyl-hexadecanoyl, iso-C17) + Glycerol 3-phosphate → CMP + H+ + Phosphatidylglycerophosphate (15-methyl-hexadecanoyl, iso-C17)  (cytosol)
   Genes: EC2851500_RS11600 or WP_001160187.1 or EC2851500_RS08550

130. isoheptadecanoyl-Phosphatidylglycerophosphate phosphohydrolase (PGPPI17), EC 3.1.3.27
   H2O + Phosphatidylglycerophosphate (15-methyl-hexadecanoyl, iso-C17) → Phosphatidylglycerol (15-methyl-hexadecanoyl, iso-C17) + phosphate  (cytosol)
   Genes: (WP_001391104.1 or EC2851500_RS03185) or (EC2851500_RS08000 or WP_001256538.1)

131. isoheptadecanoyl-CDPdiacylglycerol-serine O-phosphatidyltransferase (PSSAI17), EC 2.7.8.8
   CDP-1,2-diisoheptadecanoylglycerol (15-methyl-hexadecanoyl, iso-C17) + L-serine → CMP + H+ + Phosphatidylserine (15-methyl-hexadecanoyl, iso-C17)  (cytosol)
   Genes: EC2851500_RS15220

132. isoheptadecanoyl-phosphatidylserine decarboxylase (PSDI17), EC 4.1.1.65
   H+ + Phosphatidylserine (15-methyl-hexadecanoyl, iso-C17) → CO2 + Phosphatidylethanolamine (15-methyl-hexadecanoyl, iso-C17)  (cytosol)
   Genes: EC2851500_RS24485

133. Glycerol-3-Phosphate Dehydrogenase (NAD) (G3PD1), EC 1.1.1.94
   Glycerol 3-phosphate + NAD+ ⇌ Dihydroxyacetone phosphate + H+ + NADH  (cytosol)
   Genes: EC2851500_RS21285 or EC2851500_RS21285

134. Alkaline Phosphatase (ALKP), EC 3.1.3.1
   Dihydroxyacetone phosphate + H2O → glycerone + phosphate  (cytosol)
   Genes: (EC2851500_RS03005 or WP_001351506.1) or WP_000114234.1

135. Acyl-CoA:glycerone-phosphate O-acyltransferase (GPOAT)
   Acyl coenzyme A + Dihydroxyacetone phosphate ⇌ 1-acylglycerone 3-phosphate(2-) + CoA + H+  (cytosol)
   Genes: EC2851500_RS23570 or WP_001122789.1

136. glycerol-3-phosphate dehydrogenase (NADP) (G3PD2), EC 1.1.1.94
   Glycerol 3-phosphate + NADP+ → Dihydroxyacetone phosphate + H+ + NADPH  (cytosol)
   Genes: EC2851500_RS21285 or EC2851500_RS21285

137. glycerol-3-phosphate dehydrogenase (ubiquinone-8) (G3PD5), EC 1.1.99.5
   Glycerol 3-phosphate + Ubiquinone-8 → Dihydroxyacetone phosphate + Ubiquinol-8  (cytosol)
   Genes: WP_001489072.1

138. glycerol-3-phosphate dehydrogenase (menaquinone-8) (G3PD6), EC 1.1.99.5
   Glycerol 3-phosphate + Menaquinone 8 → Dihydroxyacetone phosphate + Menaquinol 8  (cytosol)
   Genes: EC2851500_RS20255 or ((EC2851500_RS13255 or WP_001209921.1) and (WP_000857257.1 or EC2851500_RS13250))

139. glycerol-3-phosphate dehydrogenase (demethylmenaquinone-8) (G3PD7), EC 1.1.99.5
   2-Demethylmenaquinone 8 + Glycerol 3-phosphate → 2-Demethylmenaquinol 8 + Dihydroxyacetone phosphate  (cytosol)
   Genes: EC2851500_RS20255 or ((EC2851500_RS13255 or WP_001209921.1) and (EC2851500_RS13250 or WP_000857257.1))

140. glycerol 3 phosphate dehydrogenase FAD irreversible (G3PD8i)
   FAD + Glycerol 3-phosphate → Dihydroxyacetone phosphate + FADH2  (cytosol)
   Genes: (WP_001209921.1 or EC2851500_RS13255) or EC2851500_RS20255 or (EC2851500_RS13250 or WP_000857257.1) or WP_001489072.1

141. Phosphatidylserine syntase (n-C14:0) (PSSA140), EC 2.7.8.8
   CDP-1,2-ditetradecanoylglycerol + L-serine → CMP + H+ + phosphatidylserine (ditetradecanoyl, n-C14:0)  (cytosol)
   Genes: EC2851500_RS15220

142. Phosphatidylserine decarboxylase (n-C14:0) (PSD140), EC 4.1.1.65
   H+ + phosphatidylserine (ditetradecanoyl, n-C14:0) → CO2 + phosphatidylethanolamine (ditetradecanoyl, n-C14:0)  (cytosol)
   Genes: EC2851500_RS24485

143. N-Acyl-L-amino-acid amidohydrolase (ALAAH)
   N-Acyl-L-amino acid + H2O ⇌ R total + H+ + L-2-Amino acid  (cytosol)
   Genes: WP_001277801.1

144. 6-carboxyhexanoate-CoA ligase (CHCOAL), EC 6.2.1.14
   ATP + CoA + Pimelate → AMP + Pimeloyl-CoA + Diphosphate  (cytosol)

145. Choline Phosphate Cytididyltransferase (CHLPCTD), EC 2.7.7.15
   choline phosphate(1-) + CTP + H+ → CDPcholine + Diphosphate  (cytosol)
   Genes: WP_071607343.1

146. Choline-Phosphate Cytidylyltransferase (CPCTDTX), EC 2.7.7.15
   CTP + H+ + N-Trimethyl-2-aminoethylphosphonate → CMP-N-trimethyl-2-aminoethylphosphonate + Diphosphate  (cytosol)
   Genes: WP_071607343.1

147. diacylglycerol kinase (n-C12:0) (DAGK120), EC 2.7.1.107
   1,2-Diacyl-sn-glycerol (didodecanoyl, n-C12:0) + ATP → ADP + H+ + 1,2-didodecanoyl-sn-glycerol 3-phosphate  (cytosol)
   Genes: WP_000002907.1 or EC2851500_RS23750

148. diacylglycerol kinase (n-C14:0) (DAGK140), EC 2.7.1.107
   1,2-Diacyl-sn-glycerol (ditetradecanoyl, n-C14:0) + ATP → ADP + H+ + 1,2-ditetradecanoyl-sn-glycerol 3-phosphate  (cytosol)
   Genes: EC2851500_RS23750 or WP_000002907.1

149. diacylglycerol kinase (n-C14:1) (DAGK141), EC 2.7.1.107
   1,2-Diacyl-sn-glycerol (ditetradec-7-enoyl, n-C14:1) + ATP → ADP + H+ + 1,2-ditetradec-7-enoyl-sn-glycerol 3-phosphate  (cytosol)
   Genes: WP_000002907.1 or EC2851500_RS23750

150. diacylglycerol kinase (n-C16:0) (DAGK160), EC 2.7.1.107
   1,2-Diacyl-sn-glycerol (dihexadecanoyl, n-C16:0) + ATP → ADP + H+ + 1,2-dihexadecanoyl-sn-glycerol 3-phosphate  (cytosol)
   Genes: EC2851500_RS23750 or WP_000002907.1

151. diacylglycerol kinase (n-C16:1) (DAGK161), EC 2.7.1.107
   1,2-Diacyl-sn-glycerol (dihexadec-9-enoyl, n-C16:1) + ATP → ADP + H+ + 1,2-dihexadec-9-enoyl-sn-glycerol 3-phosphate  (cytosol)
   Genes: WP_000002907.1 or EC2851500_RS23750

152. diacylglycerol kinase (n-C18:0) (DAGK180), EC 2.7.1.107
   1,2-Diacyl-sn-glycerol (dioctadecanoyl, n-C18:0) + ATP → ADP + H+ + 1,2-dioctadecanoyl-sn-glycerol 3-phosphate  (cytosol)
   Genes: EC2851500_RS23750 or WP_000002907.1

153. diacylglycerol kinase (n-C18:1) (DAGK181), EC 2.7.1.107
   1,2-Diacyl-sn-glycerol (dioctadec-11-enoyl, n-C18:1) + ATP → ADP + H+ + 1,2-dioctadec-11-enoyl-sn-glycerol 3-phosphate  (cytosol)
   Genes: WP_000002907.1 or EC2851500_RS23750

154. Ethanolamine-Phosphate Cytidylyltransferase (EPCTX), EC 2.7.7.14
   (2-Aminoethyl)phosphonate + CTP + H+ → CMP-2-aminoethylphosphonate + Diphosphate  (cytosol)
   Genes: EC2851500_RS04305

155. Glycerophosphodiester Phosphodiesterase (Glycerophosphocholine) (GPDDA1), EC 3.1.4.2, 3.1.4.46
   sn-Glycero-3-phosphocholine + H2O → Choline + Glycerol 3-phosphate + H+  (cytosol)
   Genes: (WP_000073590.1 or WP_000779084.1 or EC2851500_RS20370) or EC2851500_RS13240

156. Choline dehydrogenase (NADP) (CHOLDH)
   Choline + NADP+ ⇌ betaine aldehyde + H+ + NADPH  (cytosol)
   Genes: EC2851500_RS07795 or WP_001349988.1 or WP_000737340.1 or EC2851500_RS08775 or WP_071596638.1 or EC2851500_RS21175 or EC2851500_RS02715 or EC2851500_RS25035

157. Phosphatidylcholine:Sterol O-Acyltransferase (HMR_0634), EC 2.3.1.43
   cholesterol + Phosphatidylcholine → lysophosphatidylcholine + cholesterol ester  (cytosol)
   Genes: WP_000118864.1 or WP_000524966.1 or EC2851500_RS05035

158. Lysolecithin 2,3-acylmutase (LPCHOL23AM)
   2-Acyl-Sn-Glycero-3-Phosphocholine ⇌ lysophosphatidylcholine  (cytosol)
   Genes: WP_000071134.1 or EC2851500_RS19195

159. anteisoheptadecanoyl-Diacylglycerol kinase (IAHDGK), EC 2.7.1.107
   1,2-Dianteisoheptadecanoyl-sn-glycerol + ATP → ADP + H+ + 1,2-dianteisoheptadecanoyl-sn-glycerol 3-phosphate (14-methyl-hexadecanoyl, anteiso-C17)  (cytosol)
   Genes: EC2851500_RS23750 or WP_000002907.1

160. anteisopentadecanoyl-Diacylglycerol kinase (IAPDGK), EC 2.7.1.107
   1,2-Dianteisopentadecanoyl-sn-glycerol + ATP → ADP + H+ + 1,2-dianteisopentadecanoyl-sn-glycerol 3-phosphate (12-methyl-tetradecanoyl, anteiso-C15)  (cytosol)
   Genes: WP_000002907.1 or EC2851500_RS23750

161. isoheptadecanoyl-Diacylglycerol kinase (IHDGK), EC 2.7.1.107
   1,2-Diisoheptadecanoyl-sn-glycerol + ATP → ADP + H+ + 1,2-diisoheptadecanoyl-sn-glycerol 3-phosphate (15-methyl-hexadecanoyl, iso-C17)  (cytosol)
   Genes: EC2851500_RS23750 or WP_000002907.1

162. isohexadecanoyl-Diacylglycerol kinase (IHXDGK), EC 2.7.1.107
   1,2-Diisohexadecanoyl-sn-glycerol + ATP → ADP + H+ + 1,2-diisohexadecanoyl-sn-glycerol 3-phosphate (14-methyl-pentadecanoyl, iso-C16)  (cytosol)
   Genes: WP_000002907.1 or EC2851500_RS23750

163. isopentadecanoyl-Diacylglycerol kinase (IPDGK), EC 2.7.1.107
   1,2-Diisopentadecanoyl-sn-glycerol + ATP → ADP + H+ + 1,2-diisopentadecanoyl-sn-glycerol 3-phosphate (13-methyl-tetradecanoyl, iso-C15)  (cytosol)
   Genes: EC2851500_RS23750 or WP_000002907.1

164. isotetradecanoyl-Diacylglycerol kinase (ITDGK), EC 2.7.1.107
   1,2-Diisotetradecanoyl-sn-glycerol + ATP → ADP + H+ + 1,2-diisotetradecanoyl-sn-glycerol 3-phosphate (12-methyl-tridecanoyl, iso-C14)  (cytosol)
   Genes: WP_000002907.1 or EC2851500_RS23750

165. Lysophospholipase L1 (2-acylglycerophosphoethanolamine, n-C12:0) (LPLIPAL1E120), EC 3.1.1.5
   1-Acyl-sn-glycero-3-phosphoethanolamine (n-C12:0) + H2O → laurate + sn-Glycero-3-phosphoethanolamine + H+  (cytosol)
   Genes: WP_000487654.1 or EC2851500_RS22415

166. Glycerophosphodiester phosphodiesterase (Glycerophosphoethanolamine) (GPDDA2), EC 3.1.4.46
   sn-Glycero-3-phosphoethanolamine + H2O → Ethanolamine + Glycerol 3-phosphate + H+  (cytosol)
   Genes: (WP_000779084.1 or EC2851500_RS20370 or WP_000073590.1) or EC2851500_RS13240

167. Lysophospholipase L1 (2-acylglycerophosphoethanolamine, n-C14:0) (LPLIPAL1E140), EC 3.1.1.5
   1-Acyl-sn-glycero-3-phosphoethanolamine (n-C14:0) + H2O → sn-Glycero-3-phosphoethanolamine + H+ + tetradecanoate (n-C14:0)  (cytosol)
   Genes: WP_000487654.1 or EC2851500_RS22415

168. Lysophospholipase L1 (2-acylglycerophosphoethanolamine, n-C14:1) (LPLIPAL1E141), EC 3.1.1.5
   1-Acyl-sn-glycero-3-phosphoethanolamine (n-C14:1) + H2O → sn-Glycero-3-phosphoethanolamine + H+ + tetradecenoate (n-C14:1)  (cytosol)
   Genes: EC2851500_RS22415 or WP_000487654.1

169. Lysophospholipase L1 (2-acylglycerophosphoethanolamine, n-C16:0) (LPLIPAL1E160), EC 3.1.1.5
   1-Acyl-sn-glycero-3-phosphoethanolamine (n-C16:0) + H2O → sn-Glycero-3-phosphoethanolamine + H+ + Hexadecanoate (n-C16:0)  (cytosol)
   Genes: EC2851500_RS22415 or WP_000487654.1

170. Lysophospholipase L1 (2-acylglycerophosphoethanolamine, n-C16:1) (LPLIPAL1E161), EC 3.1.1.5
   1-Acyl-sn-glycero-3-phosphoethanolamine (n-C16:1) + H2O → sn-Glycero-3-phosphoethanolamine + H+ + Hexadecenoate (n-C16:1)  (cytosol)
   Genes: EC2851500_RS22415 or WP_000487654.1

171. Lysophospholipase L1 (2-acylglycerophosphoethanolamine, n-C18:0) (LPLIPAL1E180), EC 3.1.1.5
   1-Acyl-sn-glycero-3-phosphoethanolamine (n-C18:0) + H2O → sn-Glycero-3-phosphoethanolamine + H+ + octadecanoate (n-C18:0)  (cytosol)
   Genes: WP_000487654.1 or EC2851500_RS22415

172. Lysophospholipase L1 (2-acylglycerophosphoethanolamine, n-C18:1) (LPLIPAL1E181), EC 3.1.1.5
   1-Acyl-sn-glycero-3-phosphoethanolamine (n-C18:1) + H2O → sn-Glycero-3-phosphoethanolamine + H+ + octadecenoate (n-C18:1)  (cytosol)
   Genes: EC2851500_RS22415 or WP_000487654.1

173. Lysophospholipase L1 (2-acylglycerophosphoglycerol, n-C12:0) (LPLIPAL1G120), EC 3.1.1.5
   1-Acyl-sn-glycero-3-phosphoglycerol (n-C12:0) + H2O → laurate + Glycerophosphoglycerol + H+  (cytosol)
   Genes: EC2851500_RS22415 or WP_000487654.1

174. Glycerophosphodiester phosphodiesterase (Glycerophosphoglycerol) (GPDDA4), EC 3.1.4.46
   Glycerophosphoglycerol + H2O → Glycerol 3-phosphate + Glycerol + H+  (cytosol)
   Genes: (WP_000073590.1 or WP_000779084.1 or EC2851500_RS20370) or EC2851500_RS13240

175. Lysophospholipase L1 (2-acylglycerophosphoglycerol, n-C14:0) (LPLIPAL1G140), EC 3.1.1.5
   1-Acyl-sn-glycero-3-phosphoglycerol (n-C14:0) + H2O → Glycerophosphoglycerol + H+ + tetradecanoate (n-C14:0)  (cytosol)
   Genes: EC2851500_RS22415 or WP_000487654.1

176. Lysophospholipase L1 (2-acylglycerophosphoglycerol, n-C14:1) (LPLIPAL1G141), EC 3.1.1.5
   1-Acyl-sn-glycero-3-phosphoglycerol (n-C14:1) + H2O → Glycerophosphoglycerol + H+ + tetradecenoate (n-C14:1)  (cytosol)
   Genes: EC2851500_RS22415 or WP_000487654.1

177. Lysophospholipase L1 (2-acylglycerophosphoglycerol, n-C16:0) (LPLIPAL1G160), EC 3.1.1.5
   1-Acyl-sn-glycero-3-phosphoglycerol (n-C16:0) + H2O → Glycerophosphoglycerol + H+ + Hexadecanoate (n-C16:0)  (cytosol)
   Genes: EC2851500_RS22415 or WP_000487654.1

178. Lysophospholipase L1 (2-acylglycerophosphoglycerol, n-C16:1) (LPLIPAL1G161), EC 3.1.1.5
   1-Acyl-sn-glycero-3-phosphoglycerol (n-C16:1) + H2O → Glycerophosphoglycerol + H+ + Hexadecenoate (n-C16:1)  (cytosol)
   Genes: EC2851500_RS22415 or WP_000487654.1

179. Lysophospholipase L1 (2-acylglycerophosphoglycerol, n-C18:0) (LPLIPAL1G180), EC 3.1.1.5
   1-Acyl-sn-glycero-3-phosphoglycerol (n-C18:0) + H2O → Glycerophosphoglycerol + H+ + octadecanoate (n-C18:0)  (cytosol)
   Genes: WP_000487654.1 or EC2851500_RS22415

180. Lysophospholipase L1 (2-acylglycerophosphoglycerol, n-C18:1) (LPLIPAL1G181), EC 3.1.1.5
   1-Acyl-sn-glycero-3-phosphoglycerol (n-C18:1) + H2O → Glycerophosphoglycerol + H+ + octadecenoate (n-C18:1)  (cytosol)
   Genes: WP_000487654.1 or EC2851500_RS22415

181. Lysophospholipase L2 (2-acylglycerophosphotidate, n-C12:0) (LPLIPAL2A120), EC 3.1.1.5
   2-dodecanoyl-sn-glycerol 3-phosphate + H2O → laurate + Glycerol 3-phosphate + 2 H+  (cytosol)
   Genes: WP_000487654.1 or EC2851500_RS22415

182. Lysophospholipase L2 (2-acylglycerophosphotidate, n-C14:0) (LPLIPAL2A140), EC 3.1.1.5
   2-tetradecanoyl-sn-glycerol 3-phosphate + H2O → Glycerol 3-phosphate + 2 H+ + tetradecanoate (n-C14:0)  (cytosol)
   Genes: EC2851500_RS22415 or WP_000487654.1

183. Lysophospholipase L2 (2-acylglycerophosphotidate, n-C14:1) (LPLIPAL2A141), EC 3.1.1.5
   2-tetradec-7-enoyl-sn-glycerol 3-phosphate + H2O → Glycerol 3-phosphate + 2 H+ + tetradecenoate (n-C14:1)  (cytosol)
   Genes: WP_000487654.1 or EC2851500_RS22415

184. Lysophospholipase L2 (2-acylglycerophosphotidate, n-C16:0) (LPLIPAL2A160), EC 3.1.1.5
   2-hexadecanoyl-sn-glycerol 3-phosphate + H2O → Glycerol 3-phosphate + 2 H+ + Hexadecanoate (n-C16:0)  (cytosol)
   Genes: EC2851500_RS22415 or WP_000487654.1

185. Lysophospholipase L2 (2-acylglycerophosphotidate, n-C16:1) (LPLIPAL2A161), EC 3.1.1.5
   2-hexadec-9-enoyl-sn-glycerol 3-phosphate + H2O → Glycerol 3-phosphate + 2 H+ + Hexadecenoate (n-C16:1)  (cytosol)
   Genes: WP_000487654.1 or EC2851500_RS22415

186. Lysophospholipase L2 (2-acylglycerophosphotidate, n-C18:0) (LPLIPAL2A180), EC 3.1.1.5
   2-octadecanoyl-sn-glycerol 3-phosphate + H2O → Glycerol 3-phosphate + 2 H+ + octadecanoate (n-C18:0)  (cytosol)
   Genes: WP_000487654.1 or EC2851500_RS22415

187. Lysophospholipase L2 (2-acylglycerophosphotidate, n-C18:1) (LPLIPAL2A181), EC 3.1.1.5
   2-octadec-11-enoyl-sn-glycerol 3-phosphate + H2O → Glycerol 3-phosphate + 2 H+ + octadecenoate (n-C18:1)  (cytosol)
   Genes: EC2851500_RS22415 or WP_000487654.1

188. Lysophospholipase L2 (2-acylglycerophosphoethanolamine, n-C12:0) (LPLIPAL2E120), EC 3.1.1.5
   2-Acyl-sn-glycero-3-phosphoethanolamine (n-C12:0) + H2O → laurate + sn-Glycero-3-phosphoethanolamine + H+  (cytosol)
   Genes: WP_000487654.1 or EC2851500_RS22415

189. Lysophospholipase L2 (2-acylglycerophosphoethanolamine, n-C14:0) (LPLIPAL2E140), EC 3.1.1.5
   2-Acyl-sn-glycero-3-phosphoethanolamine (n-C14:0) + H2O → sn-Glycero-3-phosphoethanolamine + H+ + tetradecanoate (n-C14:0)  (cytosol)
   Genes: EC2851500_RS22415 or WP_000487654.1

190. Lysophospholipase L2 (2-acylglycerophosphoethanolamine, n-C14:1) (LPLIPAL2E141), EC 3.1.1.5
   2-Acyl-sn-glycero-3-phosphoethanolamine (n-C14:1) + H2O → sn-Glycero-3-phosphoethanolamine + H+ + tetradecenoate (n-C14:1)  (cytosol)
   Genes: EC2851500_RS22415 or WP_000487654.1

191. Lysophospholipase L2 (2-acylglycerophosphoethanolamine, n-C16:0) (LPLIPAL2E160), EC 3.1.1.5
   2-Acyl-sn-glycero-3-phosphoethanolamine (n-C16:0) + H2O → sn-Glycero-3-phosphoethanolamine + H+ + Hexadecanoate (n-C16:0)  (cytosol)
   Genes: EC2851500_RS22415 or WP_000487654.1

192. Lysophospholipase L2 (2-acylglycerophosphoethanolamine, n-C16:1) (LPLIPAL2E161), EC 3.1.1.5
   2-Acyl-sn-glycero-3-phosphoethanolamine (n-C16:1) + H2O → sn-Glycero-3-phosphoethanolamine + H+ + Hexadecenoate (n-C16:1)  (cytosol)
   Genes: EC2851500_RS22415 or WP_000487654.1

193. Lysophospholipase L2 (2-acylglycerophosphoethanolamine, n-C18:0) (LPLIPAL2E180), EC 3.1.1.5
   2-Acyl-sn-glycero-3-phosphoethanolamine (n-C18:0) + H2O → sn-Glycero-3-phosphoethanolamine + H+ + octadecanoate (n-C18:0)  (cytosol)
   Genes: EC2851500_RS22415 or WP_000487654.1

194. Lysophospholipase L2 (2-acylglycerophosphoethanolamine, n-C18:1) (LPLIPAL2E181), EC 3.1.1.5
   2-Acyl-sn-glycero-3-phosphoethanolamine (n-C18:1) + H2O → sn-Glycero-3-phosphoethanolamine + H+ + octadecenoate (n-C18:1)  (cytosol)
   Genes: WP_000487654.1 or EC2851500_RS22415

195. Lysophospholipase L2 (2-acylglycerophosphoglycerol, n-C12:0) (LPLIPAL2G120), EC 3.1.1.5
   2-Acyl-sn-glycero-3-phosphoglycerol (n-C12:0) + H2O → laurate + Glycerophosphoglycerol + H+  (cytosol)
   Genes: WP_000487654.1 or EC2851500_RS22415

196. Lysophospholipase L2 (2-acylglycerophosphoglycerol, n-C14:0) (LPLIPAL2G140), EC 3.1.1.5
   2-Acyl-sn-glycero-3-phosphoglycerol (n-C14:0) + H2O → Glycerophosphoglycerol + H+ + tetradecanoate (n-C14:0)  (cytosol)
   Genes: EC2851500_RS22415 or WP_000487654.1

197. Lysophospholipase L2 (2-acylglycerophosphoglycerol, n-C14:1) (LPLIPAL2G141), EC 3.1.1.5
   2-Acyl-sn-glycero-3-phosphoglycerol (n-C14:1) + H2O → Glycerophosphoglycerol + H+ + tetradecenoate (n-C14:1)  (cytosol)
   Genes: WP_000487654.1 or EC2851500_RS22415

198. Lysophospholipase L2 (2-acylglycerophosphoglycerol, n-C16:0) (LPLIPAL2G160), EC 3.1.1.5
   2-Acyl-sn-glycero-3-phosphoglycerol (n-C16:0) + H2O → Glycerophosphoglycerol + H+ + Hexadecanoate (n-C16:0)  (cytosol)
   Genes: EC2851500_RS22415 or WP_000487654.1

199. Lysophospholipase L2 (2-acylglycerophosphoglycerol, n-C16:1) (LPLIPAL2G161), EC 3.1.1.5
   2-Acyl-sn-glycero-3-phosphoglycerol (n-C16:1) + H2O → Glycerophosphoglycerol + H+ + Hexadecenoate (n-C16:1)  (cytosol)
   Genes: WP_000487654.1 or EC2851500_RS22415

200. Lysophospholipase L2 (2-acylglycerophosphoglycerol, n-C18:0) (LPLIPAL2G180), EC 3.1.1.5
   2-Acyl-sn-glycero-3-phosphoglycerol (n-C18:0) + H2O → Glycerophosphoglycerol + H+ + octadecanoate (n-C18:0)  (cytosol)
   Genes: EC2851500_RS22415 or WP_000487654.1

201. Lysophospholipase L2 (2-acylglycerophosphoglycerol, n-C18:1) (LPLIPAL2G181), EC 3.1.1.5
   2-Acyl-sn-glycero-3-phosphoglycerol (n-C18:1) + H2O → Glycerophosphoglycerol + H+ + octadecenoate (n-C18:1)  (cytosol)
   Genes: EC2851500_RS22415 or WP_000487654.1

202. Serine-phosphoethanolamine ethanolaminephosphohydrolase (SERPEAPH)
   H2O + Serine phosphoethanolamine ⇌ O-phosphonatoethanaminium(1-) + H+ + L-serine  (cytosol)
   Genes: EC2851500_RS18325

203. Phosphoethanolamine Cytidyltransferase (PETHCT), EC 2.7.7.14
   CTP + O-phosphonatoethanaminium(1-) + H+ → CDP-ethanolamine(1-) + Diphosphate  (cytosol)
   Genes: EC2851500_RS04305

204. Alkyl Acylglycerol Phosphoethanolamine Transferase (AGLPET)
   1-alkyl 2-acylglycerol + CDP-ethanolamine(1-) + H+ → 1-alkyl 2-acylglycerol 3-phosphoethanolamine + CMP + H2O  (cytosol)
   Genes: EC2851500_RS01485 or WP_000964131.1

205. S-Adenosyl-L-Methionine:Ethanolamine-Phosphate N-Methyltransferase (r0480), EC 2.1.1.103
   S-Adenosyl-L-methionine + O-phosphonatoethanaminium(1-) ⇌ N-methylethanolaminium phosphate(1-) + S-Adenosyl-L-homocysteine + H+  (cytosol)
   Genes: WP_001713699.1

206. CTP:N-methylethanolamine-phosphate cytidylyltransferase (MEAPCT)
   N-methylethanolaminium phosphate(1-) + CTP + H+ ⇌ CDP-N-methylethanolamine + Diphosphate  (cytosol)
   Genes: WP_000246138.1 or EC2851500_RS16015